Tryptophan metabolism in Acinetobacter baumannii ABNIH19
Subsystem of AGORA2 Acinetobacter baumannii ABNIH19, a genome-scale metabolic model of Acinetobacter baumannii ABNIH19, version 2.01. It holds 11 reactions and 20 genes.

reaction | equation | compartment | EC | gene rule | PMID
Acetyl Coenzyme A C-Acetyltransferase | 2 Acetyl-CoA ⇌ Acetoacetyl-CoA + CoA | cytosol | 2.3.1.9 | (ABNIH19_RS36970 or ABNIH19_RS22795 or ABNIH19_RS31980 or ABNIH19_RS21390) or (ABNIH19_RS30520 or ABNIH19_RS31540 or ABNIH19_RS21390 or ABNIH19_RS28575 or ABNIH19_RS36970 or ABNIH19_RS31980 or ABNIH19_RS22795) | -
anthranilate synthase | chorismate + L-glutamine → anthranilate + L-glutamate + H+ + Pyruvate | cytosol | 4.1.3.27 | 1094483.3.1798_1.peg or 1094483.3.2970_2.peg | -
anthranilate phosphoribosyltransferase | anthranilate + 5-Phospho-alpha-D-ribose 1-diphosphate → Diphosphate + N-(5-Phospho-D-ribosyl)anthranilate | cytosol | 2.4.2.18 | 1094483.3.2973_5.peg | -
phosphoribosylanthranilate isomerase | N-(5-Phospho-D-ribosyl)anthranilate ⇌ 1-(2-Carboxyphenylamino)-1-deoxy-D-ribulose 5-phosphate | cytosol | 5.3.1.24 | 1094483.3.234_6.peg | -
indole-3-glycerol-phosphate synthase | 1-(2-Carboxyphenylamino)-1-deoxy-D-ribulose 5-phosphate + H+ → C-(3-Indolyl)-glycerol 3-phosphate + CO2 + H2O | cytosol | 4.1.1.48 | 1094483.3.2974_9.peg | -
tryptophan synthase (indoleglycerol phosphate) | C-(3-Indolyl)-glycerol 3-phosphate + L-serine → Glyceraldehyde 3-phosphate + H2O + L-tryptophan | cytosol | 4.2.1.20 | 1094483.3.228_10.peg or 1094483.3.233_11.peg | -
(1S,2R)-1-C-(indol-3-yl)glycerol 3-phosphate | C-(3-Indolyl)-glycerol 3-phosphate ⇌ Glyceraldehyde 3-phosphate + Indole | cytosol | 4.2.1.20 | ABNIH19_RS21490 and ABNIH19_RS21465 | -
tryptophan synthase (indole) | Indole + L-serine → H2O + L-tryptophan | cytosol | 4.2.1.122, 4.2.1.20 | ABNIH19_RS21490 and ABNIH19_RS21465 | -
anthranilate synthase 2 | chorismate + Ammonium → anthranilate + H2O + H+ + Pyruvate | cytosol | 4.1.3.27 | ABNIH19_RS34935 and ABNIH19_RS29170 | -
N-Formyl-L-Kynurenine Amidohydrolase | N-formyl-L-kynurenine + H2O → L-kynurenine + Formate + H+ | cytosol | 3.5.1.9 | ABNIH19_RS37575 | -
3-Hydroxy-L-Kynurenine Hydrolase | H2O + 3-hydroxy-L-kynurenine → 3-hydroxyanthranilate + L-alanine | cytosol | 3.7.1.3 | ABNIH19_RS37565 | -

Genes: ABNIH19_RS36970, ABNIH19_RS22795, ABNIH19_RS31980, ABNIH19_RS21390, ABNIH19_RS30520, ABNIH19_RS31540, ABNIH19_RS28575, 1094483.3.2973_5.peg, 1094483.3.1798_1.peg, 1094483.3.2970_2.peg, ABNIH19_RS34935, ABNIH19_RS29170, ABNIH19_RS37575, ABNIH19_RS37565, 1094483.3.2974_9.peg, 1094483.3.234_6.peg, 1094483.3.228_10.peg, 1094483.3.233_11.peg, ABNIH19_RS21490, ABNIH19_RS21465